Pentose and glucuronate interconversions in Erysipelatoclostridium sp. An173
Subsystem of 1965571.0 (lanl/friendlyNets), a genome-scale metabolic model of Erysipelatoclostridium sp. An173. It holds 3 reactions and 6 genes.
The model file names no subsystems; reactions are grouped by the subsystem or pathway that their identifiers have in BiGG, VMH, KEGG or MetaCyc, so a group may be only a fragment of its pathway.

1. UTP:alpha-D-glucose-1-phosphate uridylyltransferase (rxn00213_c0), EC 2.7.7.9
   UTP + Glucose-1-phosphate -> PPi + UDP-glucose  (cytosol)
   Genes: WP_087300149.1

2. UDP-glucose:NAD+ 6-oxidoreductase (rxn00211_c0), EC 1.1.1.22
   2 NAD + H2O + UDP-glucose <-> 2 NADH + UDPglucuronate + 3 H+  (cytosol)
   Genes: WP_087373067.1 or WP_087374122.1 or WP_087374357.1

3. L-Arabitol:NADP+ 1-oxidoreductase (rxn01291_c0), EC 1.1.1.21
   L-Lyxitol + NADP <-> L-Arabinose + NADPH + H+  (cytosol)
   Genes: WP_087374853.1 or WP_087371196.1

Genes: WP_087373067.1, WP_087374122.1, WP_087374357.1, WP_087300149.1, WP_087374853.1, WP_087371196.1